indole-3-acetate biosynthesis IV (bacteria) in an organism or community that the file does not name
Subsystem of GCA_002925905.1 (dienerlab/2026_strain_course), a genome-scale metabolic model of an organism or community that the file does not name. It holds 7 reactions and 1 gene.

reaction | equation | compartment | EC | gene rule | PMID
rxn00231_c0: Acetamide amidohydrolase | H2O + Acetamide => NH3 + Acetate | cytosol | 3.5.1.4 | PRDB01000022_1_32 | -
rxn01843_c0: 2-phenylacetamide amidohydrolase | H2O + H+ + 2-Phenylacetamide => NH3 + PACT | cytosol | 3.5.1.4 | PRDB01000022_1_32 | -
rxn02222_c0: Indole-3-acetamide amidohydrolase | H2O + Indole-3-acetamide => NH3 + Indoleacetate | cytosol | 3.5.1.4 | PRDB01000022_1_32 | -
rxn02275_c0: 4-Guanidinobutanamide amidohydrolase | H2O + 4-Guanidinobutanamide => NH3 + 4-Guanidinobutanoate | cytosol | 3.5.1.4 | PRDB01000022_1_32 | -
rxn03839_c0: AMID5 | H2O + Acrylamide => NH3 + Acrylate | cytosol | 3.5.1.4 | PRDB01000022_1_32 | -
rxn03869_c0: Acylamide aminohydrolase | H2O + Benzamide => NH3 + Benzoate | cytosol | 3.5.1.4 | PRDB01000022_1_32 | -
rxn06522_c0: Monocarboxylic acid amide amidohydrolase | H2O + Monocarboxylic acid amide => NH3 + Carboxylic acid | cytosol | 3.5.1.4 | PRDB01000022_1_32 | -